One subsystem of Path2Models BMID000000142241, a genome-scale metabolic model of Leptospirillum ferriphilum (strain ML-04): 18 reactions and 27 genes.
The model assigns no subsystems; reactions are grouped by the KEGG pathway of their KEGG reaction, so a group may be only a fragment of its pathway. Arrows are two-way because the pipeline did not curate directions.

reaction | equation | compartment | EC | gene rule | PMID
D-Fructose-1,6-bisphosphate 1-phosphohydrolase | H2O + D-fructofuranose 1,6-bisphosphate(4-) <-> beta-D-fructofuranose 6-phosphate(2-) + phosphate | intracellular | 3.1.3.11 | LFML04_2245 | -
ATP:D-fructose-6-phosphate 1-phosphotransferase | H(+) + D-fructofuranose 1,6-bisphosphate(4-) + ADP <-> ATP + beta-D-fructofuranose 6-phosphate(2-) | intracellular | 2.7.1.11 | LFML04_2245 | -
Acetate:CoA ligase (AMP-forming) | diphosphate(3-) + AMP + acetyl-CoA(4-) <-> CoA + acetate + ATP | intracellular | 6.2.1.1 | LFML04_0102 | -
ATP:acetate phosphotransferase | acetyl phosphate(2-) + ADP <-> acetate + ATP | intracellular | 2.7.2.1, 2.7.2.15 | LFML04_1310 | -
phosphate:oxaloacetate carboxy-lyase (adding phosphate;phosphoenolpyruvate-forming) | H(+) + oxaloacetate + phosphate <-> CO(2) + H2O + phosphoenolpyruvate | intracellular | 4.1.1.31 | LFML04_2477 | -
pyruvate:ferredoxin 2-oxidoreductase (CoA-acetylating) | H(+) + CO(2) + reduced ferredoxin + acetyl-CoA(4-) <-> CoA + oxidized ferredoxin + pyruvate | intracellular | 1.2.7.-, 1.2.7.1 | LFML04_2416 or LFML04_2417 or LFML04_2418 or LFML04_2422 or LFML04_2423 or LFML04_2424 or LFML04_0159 or LFML04_1324 or LFML04_1773 or LFML04_1774 | -
ATP:pyruvate,water phosphotransferase | H2O + pyruvate + ATP <-> 2 H(+) + AMP + phosphoenolpyruvate + phosphate | intracellular | 2.7.9.2 | LFML04_2110 | -
2-phospho-D-glycerate hydro-lyase (phosphoenolpyruvate-forming) | H2O + phosphoenolpyruvate <-> 2-phospho-D-glycerate | intracellular | 4.2.1.11 | LFML04_2061 | -
2-Phospho-D-glycerate 2,3-phosphomutase | 3-phospho-D-glycerate <-> 2-phospho-D-glycerate | intracellular | 5.4.2.1, 5.4.2.4 | LFML04_1288 or LFML04_2200 or LFML04_2217 | -
Formate:NAD+ oxidoreductase | formate + NAD(+) <-> NADH(2-) + CO(2) | intracellular | 1.2.1.2 | LFML04_0936 | -
formate:NADP+ oxidoreductase | formate + NADP(+) <-> CO(2) + NADPH | intracellular | 1.2.1.2, 1.2.1.43 | LFML04_0936 | -
(S)-malate:NAD+ oxidoreductase | H(+) + NADH(2-) + oxaloacetate <-> NAD(+) + (S)-malate | intracellular | 1.1.1.299, 1.1.1.37, 1.1.1.38 | LFML04_1134 | -
3-Phospho-D-glycerate:NAD+ 2-oxidoreductase | H(+) + NADH(2-) + 3-phospho-hydroxypyruvate <-> 3-phospho-D-glycerate + NAD(+) | intracellular | 1.1.1.95 | LFML04_1373 | -
D-Glycerate:NAD+ 2-oxidoreductase | H(+) + NADH(2-) + 3-hydroxypyruvate <-> D-glycerate + NAD(+) | intracellular | 1.1.1.26, 1.1.1.29, 1.1.1.79, 1.1.1.81 | LFML04_1924 | -
5,10-Methylenetetrahydrofolate:glycine hydroxymethyltransferase | (6R)-5,10-methylenetetrahydrofolate + H2O + glycine <-> L-serine + (6S)-5,6,7,8-tetrahydrofolate | intracellular | 2.1.2.1 | LFML04_2336 or LFML04_0211 or LFML04_2384 | -
5,10-methylenetetrahydromethanopterin:glycine hydroxymethyltransferase | H2O + glycine + 5,10-methylenetetrahydromethanopterin(3-) <-> L-serine + 5,6,7,8-tetrahydromethanopterin(3-) | intracellular | 2.1.2.-, 2.1.2.1 | LFML04_2336 | -
5-Methyl-5,6,7,8-tetrahydromethanopterin:2-mercaptoethanesulfonate 2-methyltransferas | 5,6,7,8-tetrahydromethanopterin(3-) + methyl-CoM(1-) <-> 5-methyl-5,6,7,8-tetrahydromethanopterin + coenzyme M | intracellular | 2.1.1.86 | LFML04_0654 | -
L-Serine:glyoxylate aminotransferase | L-serine + glyoxylate <-> glycine + 3-hydroxypyruvate | intracellular | 2.6.1.45 | LFML04_2336 | -

Genes: LFML04_2061, LFML04_1288, LFML04_2200, LFML04_2217, LFML04_2245, LFML04_2416, LFML04_2417, LFML04_2418, LFML04_2422, LFML04_2423, LFML04_2424, LFML04_0159, LFML04_1324, LFML04_1773, LFML04_1774, LFML04_0102, LFML04_1134, LFML04_1373, LFML04_2336, LFML04_0211, LFML04_2384, LFML04_1924, LFML04_1310, LFML04_2477, LFML04_2110, LFML04_0936, LFML04_0654

Subsystem: Methane metabolism